One subsystem of Core_model_1_0_0_alpha (Subasree514/Flux_Simulations), a genome-scale metabolic model of an organism or community that the file does not name: 4 reactions.

1. GABATRANSAM-RXN:4-aminobutyrate aminotransferase, EC 2.6.1.19
   4-AMINO-BUTYRATE + 2-KETOGLUTARATE -> SUCC-S-ALD + L-Glutamate  (mitochondrion)

2. SUCCINATE-SEMIALDEHYDE-DEHYDROGENASE-RXN:Succinate-semialdehyde dehydrogenase, EC 1.2.1.24
   H2O + SUCC-S-ALD + NAD -> 2 H+ + NADH + Succinate  (mitochondrion)

3. GLUTDECARBOX-RXN:Glutamate decarboxylase, EC 4.1.1.15
   L-Glutamate + H+ -> 4-AMINO-BUTYRATE + CARBON-DIOXIDE  (cytoplasm)

4. RXN-6902:NIL, EC 2.6.1.19
   4-AMINO-BUTYRATE + Pyruvate -> L-ALPHA-ALANINE + SUCC-S-ALD  (mitochondrion)

Subsystem: L-glutamate degradation XI